Transport in an organism or community that the file does not name
Subsystem of YT_bin_37_pep (JianfengLiu1/Biohydrogen_GEMs_iMeta), a genome-scale metabolic model of an organism or community that the file does not name. It holds 82 reactions and 73 genes.
The model file names no subsystems; reactions are grouped by the subsystem or pathway that their identifiers have in BiGG, VMH, KEGG or MetaCyc, so a group may be only a fragment of its pathway.

1. L arabinitol transport via passive diffusion (ABTt_1)
   L Arabinitol [extracellular space] <=> L Arabinitol [cytosol]

2. Acetate reversible transport via proton symport (ACt2r_1)
   Acetate [cytosol] + H+ [extracellular space] => Acetate [extracellular space] + H+ [cytosol]

3. L-alanine transport via ABC system (ALAabc)
   L-Alanine [extracellular space] + ATP [cytosol] + H2O [cytosol] => ADP [cytosol] + L-Alanine [cytosol] + H+ [cytosol] + Phosphate [cytosol]
   Genes: YT_bin_37_GM001170 or YT_bin_37_GM001439 or YT_bin_37_GM001440 or (YT_bin_37_GM000216 and YT_bin_37_GM000286 and YT_bin_37_GM000287 and YT_bin_37_GM000434 and YT_bin_37_GM000435)

4. AMP transport inout via proton symport (AMPt6)
   AMP [extracellular space] + H+ [extracellular space] => AMP [cytosol] + H+ [cytosol]

5. L-arabinose transport via ABC system (ARBabc), EC 3.6.3.17
   L-Arabinose [extracellular space] + ATP [cytosol] + H2O [cytosol] => ADP [cytosol] + L-Arabinose [cytosol] + H+ [cytosol] + Phosphate [cytosol]
   Genes: YT_bin_37_GM001182 and YT_bin_37_GM001184 and YT_bin_37_GM001185

6. L-aspartate transport via ABC system (ASPabc), EC 3.6.3.21
   L-Aspartate [extracellular space] + ATP [cytosol] + H2O [cytosol] => ADP [cytosol] + L-Aspartate [cytosol] + H+ [cytosol] + Phosphate [cytosol]
   Genes: YT_bin_37_GM001170 or YT_bin_37_GM001439 or YT_bin_37_GM001440 or (YT_bin_37_GM001170 and YT_bin_37_GM001171)

7. Cadmium transport out via ABC system (CD2abc1), EC 3.6.3.3, 3.6.3.46
   ATP [cytosol] + Cadmium [cytosol] + H2O [cytosol] => ADP [cytosol] + Cadmium [extracellular space] + H+ [cytosol] + Phosphate [cytosol]
   Genes: YT_bin_37_GM000266 or YT_bin_37_GM000697

8. Cellobiose transport via ATP transporter (CELLBabc)
   ATP [cytosol] + Cellobiose [extracellular space] + H2O [cytosol] => ADP [cytosol] + Cellobiose [cytosol] + H+ [cytosol] + Phosphate [cytosol]
   Genes: YT_bin_37_GM000343

9. Methanethiol diffusion (CH4St)
   Methanethiol [extracellular space] <=> Methanethiol [cytosol]

10. Citrate transport in via Ca complex (CITt14)
   Calcium [extracellular space] + Citrate [extracellular space] + H+ [extracellular space] => Calcium [cytosol] + Citrate [cytosol] + H+ [cytosol]

11. COAt
   CoA [extracellular space] <=> CoA [cytosol]

12. Cobalt transport via ABC system (COabc)
   ATP [cytosol] + Co2+ [extracellular space] + H2O [cytosol] => ADP [cytosol] + Co2+ [cytosol] + H+ [cytosol] + Phosphate [cytosol]
   Genes: YT_bin_37_GM000735 and YT_bin_37_GM000736 and YT_bin_37_GM000737

13. L cystine transport via ABC system (CYSTabc)
   ATP [cytosol] + L-Cystathionine [extracellular space] + H2O [cytosol] => ADP [cytosol] + L-Cystathionine [cytosol] + H+ [cytosol] + Phosphate [cytosol]

14. L-cysteine transport via ABC system (CYSabc), EC 3.6.3.21
   ATP [cytosol] + L-Cysteine [extracellular space] + H2O [cytosol] => ADP [cytosol] + L-Cysteine [cytosol] + H+ [cytosol] + Phosphate [cytosol]
   Genes: YT_bin_37_GM001170 or YT_bin_37_GM001439 or YT_bin_37_GM001440

15. Major Facilitator(MFS) TCDB:2.A.1.14.6 (Clt)
   Chloride [extracellular space] <=> Chloride [cytosol]

16. Dipeptide transport via ABC system  ala asp (DIPEPabc1)
   Ala L asp L [extracellular space] + ATP [cytosol] + H2O [cytosol] => ADP [cytosol] + Ala L asp L [cytosol] + H+ [cytosol] + Phosphate [cytosol]
   Genes: YT_bin_37_GM000834 and YT_bin_37_GM000835 and YT_bin_37_GM000836 and YT_bin_37_GM001346

17. Dipeptide transport via ABC system  gly glu (DIPEPabc10)
   ATP [cytosol] + Gly glu L [extracellular space] + H2O [cytosol] => ADP [cytosol] + Gly glu L [cytosol] + H+ [cytosol] + Phosphate [cytosol]
   Genes: YT_bin_37_GM000834 and YT_bin_37_GM000835 and YT_bin_37_GM000836 and YT_bin_37_GM001346

18. Dipeptide transport via ABC system  met ala (DIPEPabc12)
   ATP [cytosol] + H2O [cytosol] + Met L ala L C8H16N2O3S [extracellular space] => ADP [cytosol] + H+ [cytosol] + Met L ala L C8H16N2O3S [cytosol] + Phosphate [cytosol]
   Genes: YT_bin_37_GM000834 and YT_bin_37_GM000835 and YT_bin_37_GM000836 and YT_bin_37_GM001346

19. Dipeptide transport via ABC system  gly asp (DIPEPabc13)
   ATP [cytosol] + Gly asp L [extracellular space] + H2O [cytosol] => ADP [cytosol] + Gly asp L [cytosol] + H+ [cytosol] + Phosphate [cytosol]
   Genes: YT_bin_37_GM000834 and YT_bin_37_GM000835 and YT_bin_37_GM000836 and YT_bin_37_GM001346

20. Dipeptide transport via ABC system  gly pro L (DIPEPabc14)
   ATP [cytosol] + Gly pro L C7H12N2O3 [extracellular space] + H2O [cytosol] => ADP [cytosol] + Gly pro L C7H12N2O3 [cytosol] + H+ [cytosol] + Phosphate [cytosol]
   Genes: YT_bin_37_GM000834 and YT_bin_37_GM000835 and YT_bin_37_GM000836 and YT_bin_37_GM001346

21. Dipeptide transport via ABC system  cgly (DIPEPabc15)
   ATP [cytosol] + Cys Gly [extracellular space] + H2O [cytosol] => ADP [cytosol] + Cys Gly [cytosol] + H+ [cytosol] + Phosphate [cytosol]
   Genes: YT_bin_37_GM000834 and YT_bin_37_GM000835 and YT_bin_37_GM000836 and YT_bin_37_GM001346

22. Dipeptide transport via ABC system  ala glu (DIPEPabc3)
   Ala L glu L [extracellular space] + ATP [cytosol] + H2O [cytosol] => ADP [cytosol] + Ala L glu L [cytosol] + H+ [cytosol] + Phosphate [cytosol]
   Genes: YT_bin_37_GM000834 and YT_bin_37_GM000835 and YT_bin_37_GM000836 and YT_bin_37_GM001346

23. Dipeptide transport via ABC system  gly asn (DIPEPabc8)
   ATP [cytosol] + Gly asn L [extracellular space] + H2O [cytosol] => ADP [cytosol] + Gly asn L [cytosol] + H+ [cytosol] + Phosphate [cytosol]
   Genes: YT_bin_37_GM000834 and YT_bin_37_GM000835 and YT_bin_37_GM000836 and YT_bin_37_GM001346

24. D-glucose transport via ABC system (GLCabc), EC 3.6.3.17
   ATP [cytosol] + D-Glucose [extracellular space] + H2O [cytosol] => ADP [cytosol] + D-Glucose [cytosol] + H+ [cytosol] + Phosphate [cytosol]
   Genes: YT_bin_37_GM000202 or YT_bin_37_GM001325

25. L-glutamine transport via ABC system (GLNabc), EC 3.6.3.21
   ATP [cytosol] + L-Glutamine [extracellular space] + H2O [cytosol] => ADP [cytosol] + L-Glutamine [cytosol] + H+ [cytosol] + Phosphate [cytosol]
   Genes: YT_bin_37_GM000022 or YT_bin_37_GM000560 or YT_bin_37_GM001170 or YT_bin_37_GM001439 or YT_bin_37_GM001440

26. Glucan transport via ATP transporter (GLUCAN2abc)
   ATP [cytosol] + Beta-1,3/1,4-glucan (Barley, n=6, Glc beta1->3,4 Glc) [extracellular space] + H2O [cytosol] => ADP [cytosol] + Beta-1,3/1,4-glucan (Barley, n=6, Glc beta1->3,4 Glc) [cytosol] + H+ [cytosol] + Phosphate [cytosol]

27. Glucan transport via ATP transporter (GLUCANabc)
   ATP [cytosol] + Beta-1,3/1,4-glucan (Barley, n=4, Glc beta1->3,4 Glc) [extracellular space] + H2O [cytosol] => ADP [cytosol] + Beta-1,3/1,4-glucan (Barley, n=4, Glc beta1->3,4 Glc) [cytosol] + H+ [cytosol] + Phosphate [cytosol]

28. L-glutamate transport via ABC system (GLUabc), EC 3.6.3.21
   ATP [cytosol] + L-Glutamate [extracellular space] + H2O [cytosol] => ADP [cytosol] + L-Glutamate [cytosol] + H+ [cytosol] + Phosphate [cytosol]
   Genes: YT_bin_37_GM001170 or YT_bin_37_GM001439 or YT_bin_37_GM001440 or (YT_bin_37_GM001170 and YT_bin_37_GM001171)

29. Glycine betaine transport via ABC system (GLYBabc)
   ATP [cytosol] + Glycine betaine [extracellular space] + H2O [cytosol] => ADP [cytosol] + Glycine betaine [cytosol] + H+ [cytosol] + Phosphate [cytosol]
   Genes: YT_bin_37_GM000490 or YT_bin_37_GM001195 or (YT_bin_37_GM000873 and YT_bin_37_GM000874)

30. Sn-Glycerol 3-phosphate transport via ABC system (GLYC3Pabc), EC 3.6.3.20
   ATP [cytosol] + Glycerol 3-phosphate [extracellular space] + H2O [cytosol] => ADP [cytosol] + Glycerol 3-phosphate [cytosol] + H+ [cytosol] + Phosphate [cytosol]
   Genes: YT_bin_37_GM001461 or (YT_bin_37_GM001188 and YT_bin_37_GM001190 and YT_bin_37_GM001461)

31. Glutathione transport (GTHRDt2_1)
   ATP [cytosol] + Reduced glutathione [extracellular space] + H2O [cytosol] => ADP [cytosol] + Reduced glutathione [cytosol] + H+ [cytosol] + Phosphate [cytosol]
   Genes: YT_bin_37_GM001170 or YT_bin_37_GM001345 or YT_bin_37_GM001440

32. H2s transport (diffusion) (H2St1)
   Hydrogen sulfide [cytosol] <=> Hydrogen sulfide [extracellular space]
   Genes: none (spontaneous)

33. L-histidine transport via ABC system (HISabc), EC 3.6.3.21
   ATP [cytosol] + H2O [cytosol] + L-Histidine [extracellular space] => ADP [cytosol] + H+ [cytosol] + L-Histidine [cytosol] + Phosphate [cytosol]
   Genes: YT_bin_37_GM001170 or YT_bin_37_GM001439 or YT_bin_37_GM001440

34. L-isoleucine transport via ABC system (ILEabc)
   ATP [cytosol] + H2O [cytosol] + L-Isoleucine [extracellular space] => ADP [cytosol] + H+ [cytosol] + L-Isoleucine [cytosol] + Phosphate [cytosol]
   Genes: YT_bin_37_GM001170 or YT_bin_37_GM001439 or YT_bin_37_GM001440 or (YT_bin_37_GM000216 and YT_bin_37_GM000286 and YT_bin_37_GM000287 and YT_bin_37_GM000434 and YT_bin_37_GM000435)

35. L isoleucine reversible transport via proton symport (ILEt2r)
   H+ [extracellular space] + L-Isoleucine [extracellular space] => H+ [cytosol] + L-Isoleucine [cytosol]
   Genes: YT_bin_37_GM000163

36. Inositol transport in via ABC transport (INSTabc)
   ATP [cytosol] + H2O [cytosol] + Myo-Inositol [extracellular space] => ADP [cytosol] + H+ [cytosol] + Myo-Inositol [cytosol] + Phosphate [cytosol]
   Genes: YT_bin_37_GM001324

37. Potassium transport via uniport (facilitated diffusion) (Kt1)
   Potassium [extracellular space] <=> Potassium [cytosol]
   Genes: YT_bin_37_GM000230

38. Lactose transport via ABC system (import) (LCTSabc)
   ATP [cytosol] + H2O [cytosol] + Lactose [extracellular space] => ADP [cytosol] + H+ [cytosol] + Lactose [cytosol] + Phosphate [cytosol]
   Genes: YT_bin_37_GM001325

39. L-leucine transport via ABC system (LEUabc)
   ATP [cytosol] + H2O [cytosol] + L-Leucine [extracellular space] => ADP [cytosol] + H+ [cytosol] + L-Leucine [cytosol] + Phosphate [cytosol]
   Genes: YT_bin_37_GM001170 or YT_bin_37_GM001439 or YT_bin_37_GM001440 or (YT_bin_37_GM000216 and YT_bin_37_GM000286 and YT_bin_37_GM000287 and YT_bin_37_GM000434 and YT_bin_37_GM000435)

40. L leucine reversible transport via proton symport (LEUt2r)
   H+ [extracellular space] + L-Leucine [extracellular space] => H+ [cytosol] + L-Leucine [cytosol]
   Genes: YT_bin_37_GM000163

41. Laminoribiose transport via ABC-transporter (LMN2abc)
   ATP [cytosol] + H2O [cytosol] + Laminaribiose [extracellular space] => ADP [cytosol] + H+ [cytosol] + Laminaribiose [cytosol] + Phosphate [cytosol]

42. MALTHPabc
   ATP [cytosol] + H2O [cytosol] + Maltoheptaose [extracellular space] => ADP [cytosol] + H+ [cytosol] + Maltoheptaose [cytosol] + Phosphate [cytosol]
   Genes: YT_bin_37_GM000202

43. Maltohexaose transport via ABC system (MALTHXabc)
   ATP [cytosol] + H2O [cytosol] + Maltohexaose [extracellular space] => ADP [cytosol] + H+ [cytosol] + Maltohexaose [cytosol] + Phosphate [cytosol]
   Genes: YT_bin_37_GM000403 and YT_bin_37_GM001077

44. Maltotriose transport via ABC system (MALTTRabc), EC 3.6.3
   ATP [cytosol] + H2O [cytosol] + Maltotriose [extracellular space] => ADP [cytosol] + H+ [cytosol] + Maltotriose [cytosol] + Phosphate [cytosol]
   Genes: YT_bin_37_GM000403 and YT_bin_37_GM001077

45. Maltose transport via ABC system (MALTabc), EC 3.6.3.19
   ATP [cytosol] + H2O [cytosol] + Maltose [extracellular space] => ADP [cytosol] + H+ [cytosol] + Maltose [cytosol] + Phosphate [cytosol]
   Genes: YT_bin_37_GM000202 or YT_bin_37_GM000403 or YT_bin_37_GM001077 or YT_bin_37_GM001325 or (YT_bin_37_GM000757 and YT_bin_37_GM000758) or (YT_bin_37_GM000954 and YT_bin_37_GM000955)

46. D-methionine transport via ABC system (METDabc)
   ATP [cytosol] + H2O [cytosol] + D-Methionine [extracellular space] => ADP [cytosol] + H+ [cytosol] + D-Methionine [cytosol] + Phosphate [cytosol]
   Genes: YT_bin_37_GM000022 or YT_bin_37_GM000336 or YT_bin_37_GM000560 or YT_bin_37_GM001195 or (YT_bin_37_GM000349 and YT_bin_37_GM001195)

47. L methionine S oxide transport via ABC system (METSabc)
   ATP [cytosol] + H2O [cytosol] + L Methionine S oxide [extracellular space] => ADP [cytosol] + H+ [cytosol] + L Methionine S oxide [cytosol] + Phosphate [cytosol]
   Genes: YT_bin_37_GM000022 or YT_bin_37_GM000560

48. L-methionine transport via ABC system (METabc)
   ATP [cytosol] + H2O [cytosol] + L-Methionine [extracellular space] => ADP [cytosol] + H+ [cytosol] + L-Methionine [cytosol] + Phosphate [cytosol]
   Genes: YT_bin_37_GM000022 or YT_bin_37_GM000560 or YT_bin_37_GM001170 or YT_bin_37_GM001195 or YT_bin_37_GM001439 or YT_bin_37_GM001440

49. Magnesium transport in/out via permease (no H+) (MGt5)
   Magnesium [cytosol] <=> Magnesium [extracellular space]
   Genes: YT_bin_37_GM001056

50. NADH: quinone oxidoreductas, NQR-type (NADHNQR)
   4 H+ [cytosol] + Sodium [cytosol] + NADH [cytosol] + Ubiquinone-8 [cytosol] => 3 H+ [periplasm] + Sodium [periplasm] + NAD+ [cytosol] + Ubiquinol-8 [cytosol]
   Genes: YT_bin_37_GM001132 and YT_bin_37_GM001133 and YT_bin_37_GM001134 and YT_bin_37_GM001136

51. Phosphate transport via ABC system (PIabc), EC 3.6.3.27
   ATP [cytosol] + H2O [cytosol] + Phosphate [extracellular space] => ADP [cytosol] + H+ [cytosol] + 2 Phosphate [cytosol]
   Genes: YT_bin_37_GM000743 or YT_bin_37_GM000744

52. Inorganic diphosphatase (sodium translocation) (PPANA)
   H2O [cytosol] + Sodium [cytosol] + Diphosphate [cytosol] => H+ [cytosol] + Sodium [extracellular space] + 2 Phosphate [cytosol]
   Genes: YT_bin_37_GM000681 or YT_bin_37_GM000760

53. Propanoyl phosphate transport (transport mechanism unknown - evidence from biolog data) (PPAP_Et)
   Propanoyl phosphate [extracellular space] <=> Propanoyl phosphate [cytosol]

54. L-proline transport via ABC system (PROabc)
   ATP [cytosol] + H2O [cytosol] + L-Proline [extracellular space] => ADP [cytosol] + H+ [cytosol] + Phosphate [cytosol] + L-Proline [cytosol]
   Genes: YT_bin_37_GM001170 or YT_bin_37_GM001439 or YT_bin_37_GM001440 or (YT_bin_37_GM000873 and YT_bin_37_GM000874)

55. Putrescine transport via ABC system (PTRCabc), EC 3.6.3.31
   ATP [cytosol] + H2O [cytosol] + Putrescine [extracellular space] => ADP [cytosol] + H+ [cytosol] + Phosphate [cytosol] + Putrescine [cytosol]
   Genes: YT_bin_37_GM000254 or YT_bin_37_GM000576 or YT_bin_37_GM001370 or (YT_bin_37_GM000376 and YT_bin_37_GM000377 and YT_bin_37_GM001370 and YT_bin_37_GM001481)

56. Riboflavin transport in via proton symport (RIBFLVt2)
   H+ [extracellular space] + Riboflavin C17H20N4O6 [extracellular space] => H+ [cytosol] + Riboflavin C17H20N4O6 [cytosol]

57. L-rhamnose transport (ATP-dependent) (RMNabc)
   ATP [cytosol] + H2O [cytosol] + L-Rhamnose [extracellular space] => ADP [cytosol] + H+ [cytosol] + Phosphate [cytosol] + L-Rhamnose [cytosol]
   Genes: YT_bin_37_GM000836 and YT_bin_37_GM000837

58. Sulfate transport via ABC system (SULabc), EC 3.6.3.25
   ATP [cytosol] + H2O [cytosol] + Sulfate [extracellular space] => ADP [cytosol] + H+ [cytosol] + Phosphate [cytosol] + Sulfate [cytosol]
   Genes: YT_bin_37_GM000576

59. Taurine transport via ABC system (TAURabc), EC 3.6.3.36
   ATP [cytosol] + H2O [cytosol] + Taurine [extracellular space] => ADP [cytosol] + H+ [cytosol] + Phosphate [cytosol] + Taurine [cytosol]
   Genes: YT_bin_37_GM001195

60. Trehalose  transport via ABC system (TREabc)
   ATP [cytosol] + H2O [cytosol] + Trehalose [extracellular space] => ADP [cytosol] + H+ [cytosol] + Phosphate [cytosol] + Trehalose [cytosol]
   Genes: YT_bin_37_GM000202

61. Uracil transport in via proton symport (URAt2)
   H+ [extracellular space] + Uracil [extracellular space] => H+ [cytosol] + Uracil [cytosol]
   Genes: YT_bin_37_GM000135

62. L-valine transport via ABC system (VALabc)
   ATP [cytosol] + H2O [cytosol] + L-Valine [extracellular space] => ADP [cytosol] + H+ [cytosol] + Phosphate [cytosol] + L-Valine [cytosol]
   Genes: YT_bin_37_GM001170 or YT_bin_37_GM001439 or YT_bin_37_GM001440 or (YT_bin_37_GM000216 and YT_bin_37_GM000286 and YT_bin_37_GM000287 and YT_bin_37_GM000434 and YT_bin_37_GM000435)

63. L valine reversible transport via proton symport (VALt2r)
   H+ [extracellular space] + L-Valine [extracellular space] => H+ [cytosol] + L-Valine [cytosol]
   Genes: YT_bin_37_GM000163

64. Xylotriose ABC transport (XYL3abc)
   ATP [cytosol] + H2O [cytosol] + Xylotriose [extracellular space] => ADP [cytosol] + H+ [cytosol] + Phosphate [cytosol] + Xylotriose [cytosol]

65. Oligo-xylan ABC transport (XYLANabc)
   ATP [cytosol] + H2O [cytosol] + Xylan (4 backbone units, 1 glcur side chain) [extracellular space] => ADP [cytosol] + H+ [cytosol] + Phosphate [cytosol] + Xylan (4 backbone units, 1 glcur side chain) [cytosol]
   Genes: YT_bin_37_GM000136 and YT_bin_37_GM000837

66. Xylobiose ABC transport (XYLBabc)
   ATP [cytosol] + H2O [cytosol] + Xylobiose [extracellular space] => ADP [cytosol] + H+ [cytosol] + Phosphate [cytosol] + Xylobiose [cytosol]

67. D-xylose transport via ABC system (XYLabc)
   ATP [cytosol] + H2O [cytosol] + D-Xylose [extracellular space] => ADP [cytosol] + H+ [cytosol] + Phosphate [cytosol] + D-Xylose [cytosol]
   Genes: (YT_bin_37_GM000136 and YT_bin_37_GM000837) or (YT_bin_37_GM000592 and YT_bin_37_GM000976 and YT_bin_37_GM000978)

68. Zinc transport via ABC system (ZNabc), EC 3.6.3.5
   ATP [cytosol] + H2O [cytosol] + Zinc [extracellular space] => ADP [cytosol] + H+ [cytosol] + Phosphate [cytosol] + Zinc [cytosol]
   Genes: YT_bin_37_GM000266 or YT_bin_37_GM000371

69. Facilitated diffusion (r0963)
   Folate [extracellular space] => Folate [cytosol]

70. ADD_xyl
   Diphosphate [extracellular space] + H+ [extracellular space] => Diphosphate [cytosol] + H+ [cytosol]

71. FEexchange
   Iron (Fe3+) [extracellular space] <=> Iron (Fe3+) [cytosol]

72. PIexchange
   Phosphate [extracellular space] <=> Phosphate [cytosol]

73. Acetoin transport via ABC system (ACTNabc)
   R Acetoin [extracellular space] + ATP [cytosol] + H2O [cytosol] => R Acetoin [cytosol] + ADP [cytosol] + H+ [cytosol] + Phosphate [cytosol]
   Genes: YT_bin_37_GM000131 or (YT_bin_37_GM000131 and YT_bin_37_GM001195)

74. Acetoin efflux  via ABC system (ACTNabc1)
   R Acetoin [cytosol] + ATP [cytosol] + H2O [cytosol] => R Acetoin [extracellular space] + ADP [cytosol] + H+ [cytosol] + Phosphate [cytosol]
   Genes: YT_bin_37_GM000131 and YT_bin_37_GM001195

75. Choline transport via ABC system (CHLabc)
   ATP [cytosol] + Choline [extracellular space] + H2O [cytosol] => ADP [cytosol] + Choline [cytosol] + H+ [cytosol] + Phosphate [cytosol]
   Genes: YT_bin_37_GM000490 or YT_bin_37_GM001160 or YT_bin_37_GM001195

76. T00114b (CHLabc_rev)
   ATP [cytosol] + Choline [cytosol] + H2O [cytosol] => ADP [cytosol] + Choline [extracellular space] + H+ [cytosol] + Phosphate [cytosol]

77. Copper transport via ABC system (Cuabc), EC 3.6.3.4
   ATP [cytosol] + Copper [extracellular space] + H2O [cytosol] => ADP [cytosol] + Copper [cytosol] + H+ [cytosol] + Phosphate [cytosol]
   Genes: YT_bin_37_GM001081

78. Copper export via ATPase (Cut1), EC 3.6.3.4
   ATP [cytosol] + Copper [cytosol] + H2O [cytosol] => ADP [cytosol] + Copper [extracellular space] + H+ [cytosol] + Phosphate [cytosol]
   Genes: YT_bin_37_GM000697

79. Manganese transport via ABC system (MNabc), EC 3.6.3.35
   ATP [cytosol] + H2O [cytosol] + Manganese [extracellular space] => ADP [cytosol] + H+ [cytosol] + Manganese [cytosol] + Phosphate [cytosol]
   Genes: YT_bin_37_GM000371

80. T0034b (MNabc_rev), EC 3.6.3.35
   ATP [cytosol] + H2O [cytosol] + Manganese [cytosol] => ADP [cytosol] + H+ [cytosol] + Manganese [extracellular space] + Phosphate [cytosol]

81. D-ribose transport via ABC system (RIBabc), EC 3.6.3.17
   ATP [cytosol] + H2O [cytosol] + D-Ribose [extracellular space] => ADP [cytosol] + H+ [cytosol] + Phosphate [cytosol] + D-Ribose [cytosol]
   Genes: YT_bin_37_GM000202 or YT_bin_37_GM000592 or YT_bin_37_GM001325 or (YT_bin_37_GM000151 and YT_bin_37_GM000976) or (YT_bin_37_GM000592 and YT_bin_37_GM000976) or (YT_bin_37_GM000592 and YT_bin_37_GM000625 and YT_bin_37_GM000976) or (YT_bin_37_GM000625 and YT_bin_37_GM000976 and YT_bin_37_GM000977)

82. D ribose transport out via ABC system (RIBabc1)
   ATP [cytosol] + H2O [cytosol] + D-Ribose [cytosol] => ADP [cytosol] + H+ [cytosol] + Phosphate [cytosol] + D-Ribose [extracellular space]
   Genes: YT_bin_37_GM000592 and YT_bin_37_GM000976

Genes: YT_bin_37_GM000131, YT_bin_37_GM001195, YT_bin_37_GM001170, YT_bin_37_GM001439, YT_bin_37_GM001440, YT_bin_37_GM000216, YT_bin_37_GM000286, YT_bin_37_GM000287, YT_bin_37_GM000434, YT_bin_37_GM000435, YT_bin_37_GM001182, YT_bin_37_GM001184, YT_bin_37_GM001185, YT_bin_37_GM001171, YT_bin_37_GM000266, YT_bin_37_GM000697, YT_bin_37_GM000343, YT_bin_37_GM000490, YT_bin_37_GM001160, YT_bin_37_GM000735, YT_bin_37_GM000736, YT_bin_37_GM000737, YT_bin_37_GM001081, YT_bin_37_GM000834, YT_bin_37_GM000835, YT_bin_37_GM000836, YT_bin_37_GM001346, YT_bin_37_GM000202, YT_bin_37_GM001325, YT_bin_37_GM000022, YT_bin_37_GM000560, YT_bin_37_GM000873, YT_bin_37_GM000874, YT_bin_37_GM001461, YT_bin_37_GM001188, YT_bin_37_GM001190, YT_bin_37_GM001345, YT_bin_37_GM000163, YT_bin_37_GM001324, YT_bin_37_GM000230, YT_bin_37_GM000403, YT_bin_37_GM001077, YT_bin_37_GM000757, YT_bin_37_GM000758, YT_bin_37_GM000954, YT_bin_37_GM000955, YT_bin_37_GM000336, YT_bin_37_GM000349, YT_bin_37_GM001056, YT_bin_37_GM000371, YT_bin_37_GM001132, YT_bin_37_GM001133, YT_bin_37_GM001134, YT_bin_37_GM001136, YT_bin_37_GM000743, YT_bin_37_GM000744, YT_bin_37_GM000681, YT_bin_37_GM000760, YT_bin_37_GM000254, YT_bin_37_GM000576, YT_bin_37_GM001370, YT_bin_37_GM000376, YT_bin_37_GM000377, YT_bin_37_GM001481, YT_bin_37_GM000592, YT_bin_37_GM000151, YT_bin_37_GM000976, YT_bin_37_GM000625, YT_bin_37_GM000977, YT_bin_37_GM000837, YT_bin_37_GM000135, YT_bin_37_GM000136, YT_bin_37_GM000978